One subsystem of HS (PaulineGHG/aucomana), a genome-scale metabolic model of an organism or community that the file does not name: 4 reactions and 4 genes.

1. serine O-acetyltransferase
   L-serine + acetyl-CoA → O-acetyl-L-serine + CoA  (cytosol)
   Genes: CP000802_1_3821

2. cysteine synthase B
   O-acetyl-L-serine + thiosulfate ⇌ H+ + S-sulfo-L-cysteine + acetate  (cytosol)
   Genes: CP000802_1_2546

3. RXN-18586
   S-sulfo-L-cysteine + a glutaredoxin dithiol → L-cysteine + sulfite + an oxidized glutaredoxin + H+  (cytosol)
   Genes: (CP000802_1_1282) or (CP000802_1_0949)

4. glutaredoxin reductase (glutathione)
   an oxidized glutaredoxin + 2 glutathione → glutathione disulfide + a glutaredoxin dithiol  (cytosol)

Genes: CP000802_1_1282, CP000802_1_0949, CP000802_1_3821, CP000802_1_2546

Subsystem: L-cysteine biosynthesis VII (from S-sulfo-L-cysteine)